Fatty Acid Metabolism in an organism or community that the file does not name
Subsystem of iCfel (maureencarey/paradigm), a genome-scale metabolic model of an organism or community that the file does not name. It holds 18 reactions.
The model file names no subsystems; reactions are grouped by the subsystem or pathway that their identifiers have in BiGG, VMH, KEGG or MetaCyc, so a group may be only a fragment of its pathway.

1. Fatty acid synthase  n C80   lumped reaction (FAS80_L), EC 2.3.1.85
   Acetyl-CoA + 8 H+ + 3 Malonyl CoA + 6 Nicotinamide adenine dinucleotide phosphate - reduced -> 3 CO2 + 4 Coenzyme A + 2 H2O + 6 Nicotinamide adenine dinucleotide phosphate + Octanoate (n-C8:0)  (cytoplasm)

2. Fatty acid synthase  n C100 (FAS100), EC 2.3.1.85
   3 H+ + Malonyl CoA + 2 Nicotinamide adenine dinucleotide phosphate - reduced + Octanoate (n-C8:0) -> CO2 + Coenzyme A + Decanoate (n-C10:0) + H2O + 2 Nicotinamide adenine dinucleotide phosphate  (cytoplasm)

3. Fatty acid synthase  n C120 (FAS120), EC 2.3.1.85
   Decanoate (n-C10:0) + 3 H+ + Malonyl CoA + 2 Nicotinamide adenine dinucleotide phosphate - reduced -> CO2 + Coenzyme A + Dodecanoate (n-C12:0) + H2O + 2 Nicotinamide adenine dinucleotide phosphate  (cytoplasm)

4. Fatty acid synthase  n C140 (FAS140), EC 2.3.1.85
   Dodecanoate (n-C12:0) + 3 H+ + Malonyl CoA + 2 Nicotinamide adenine dinucleotide phosphate - reduced -> CO2 + Coenzyme A + H2O + 2 Nicotinamide adenine dinucleotide phosphate + Tetradecanoate (n-C14:0)  (cytoplasm)

5. Fatty acid synthase  n C160 (FAS160), EC 2.3.1.85
   3 H+ + Malonyl CoA + 2 Nicotinamide adenine dinucleotide phosphate - reduced + Tetradecanoate (n-C14:0) -> CO2 + Coenzyme A + H2O + Hexadecanoate (n-C16:0) + 2 Nicotinamide adenine dinucleotide phosphate  (cytoplasm)

6. Fatty acid synthase  n C180 (FAS180), EC 2.3.1.85
   3 H+ + Hexadecanoate (n-C16:0) + Malonyl CoA + 2 Nicotinamide adenine dinucleotide phosphate - reduced -> CO2 + Coenzyme A + H2O + 2 Nicotinamide adenine dinucleotide phosphate + Octadecanoate (n-C18:0)  (cytoplasm)

7. Fatty acid synthase  n C240   lumped reaction (FAS240_L)
   9 H+ + 3 Malonyl CoA + 6 Nicotinamide adenine dinucleotide phosphate - reduced + Octadecanoate (n-C18:0) -> 3 CO2 + 3 Coenzyme A + 3 H2O + 6 Nicotinamide adenine dinucleotide phosphate + Tetracosanoate n C240  (cytoplasm)

8. Fatty acid synthase  n C260 (FAS260)
   3 H+ + Malonyl CoA + 2 Nicotinamide adenine dinucleotide phosphate - reduced + Tetracosanoate n C240 -> CO2 + Coenzyme A + H2O + Hexacosanoate n C260 + 2 Nicotinamide adenine dinucleotide phosphate  (cytoplasm)

9. Long-chain-fatty-acid-[acyl-carrier-protein] ligase (18:0) (AACPS6_1c), EC 6.2.1.20
   Acyl carrier protein + ATP + Octadecanoate (n-C18:0) -> AMP + H+ + Octadecanoyl-ACP (n-C18:0ACP) + Diphosphate  (cytoplasm)

10. Long-chain-fatty-acid-[acyl-carrier-protein] ligase (16:0) (AACPS3_1c), EC 6.2.1.20
   Acyl carrier protein + ATP + Hexadecanoate (n-C16:0) -> AMP + H+ + Palmitoyl-ACP (n-C16:0ACP) + Diphosphate  (cytoplasm)

11. Long-chain-fatty-acid-[acyl-carrier-protein] ligase (14:0) (AACPS1_1c), EC 6.2.1.20
   Acyl carrier protein + ATP + Tetradecanoate (n-C14:0) -> AMP + H+ + Myristoyl-ACP (n-C14:0ACP) + Diphosphate  (cytoplasm)

12. Long-Chain-Fatty-Acid Coenzyme A Ligase (HMR_0188)
   ATP + Coenzyme A + Dodecanoate (n-C12:0) -> AMP + Dodecanoyl-CoA (n-C12:0CoA) + Diphosphate  (cytoplasm)

13. Coniferonic acid:CoA ligase (AMP-forming) (CACOAL)
   ATP + Coniferonic acid (18:4(5Z,9Z,12Z,15Z)) + Coenzyme A -> AMP + Coniferonyl-coa + H+ + Diphosphate  (cytoplasm)

14. Fatty acid  CoA ligase  tetradecenoate (FACOAL141), EC 6.2.1.3
   ATP + Coenzyme A + Tetradecenoate (n-C14:1) -> AMP + Diphosphate + Tetradecenoyl-CoA (n-C14:1CoA)  (cytoplasm)

15. Pinolenic acid:CoA ligase (AMP-forming) (PACOAL)
   ATP + Coenzyme A + Pinolenic acid (18:3(5Z,9Z,12Z)) -> AMP + Pinolenyl-coa + Diphosphate  (cytoplasm)

16. Long-chain-fatty-acid-[acyl-carrier-protein] ligase (18:1(9Z)) (AACP1819ZSc)
   Acyl carrier protein + ATP + Octadecenoate (18:1(9Z)) -> AMP + H+ + Cis-octadec-9-enoyl-[acyl-carrier protein] ((9Z)-n-C18:1) + Diphosphate  (cytoplasm)

17. Long-chain-fatty-acid-[acyl-carrier-protein] ligase (16:1(9Z)) (AACPS4_1c)
   Acyl carrier protein + ATP + Hexadecenoate (n-C16:1) -> AMP + H+ + Cis-hexadec-9-enoyl-[acyl-carrier protein] (n-C16:1) + Diphosphate  (cytoplasm)

18. Long-chain-fatty-acid-[acyl-carrier-protein] ligase (18:1(11Z)) (AACPS5_1c)
   Acyl carrier protein + ATP + Octadecenoate (n-C18:1) -> AMP + H+ + Cis-octadec-11-enoyl-[acyl-carrier protein] (n-C18:1) + Diphosphate  (cytoplasm)